260223_iJN1463_updated_6 (AzizBenA/iJN1463_plastic_producer): Tryptophan metabolism
Organism: Pseudomonas putida KT2440
3 reactions and 4 genes.
The model file names no subsystems; reactions are grouped by the subsystem or pathway that their identifiers have in BiGG, VMH, KEGG or MetaCyc, so a group may be only a fragment of its pathway.

- H+ + L-Tryptophan -> CO2 + Tryptamine cytosol in the cytosol. L-Tryptophan decarboxy-lyase (EC 4.1.1.28), encoded by PP_2552. Rhea 30342, 30339; KEGG R00685; MetaNetX MNXR101250.
- H2O + O2 + Tryptamine cytosol -> Hydrogen peroxide + Indole 3 acetaldehyde + Ammonium in the cytosol. Tryptamine:oxygen oxidoreductase(deaminating)(flavin-containing) (EC 1.4.3.4, 1.4.3.22, 1.4.3.6, 1.4.3.21, 1.5.3.17, 1.4.3.5), encoded by PP_4983. KEGG R02173; MetaNetX MNXR104952.
- H2O + Indole 3 acetaldehyde + NAD+ -> 2 H+ + Indole 3 acetate + NADH in the cytosol. Aldehyde dehydrogenase (indole-3-acetaldehyde, NAD) (EC 1.2.1.3), encoded by aldB-I [PP_0545] or PP_2694. Rhea 30868, 30869; KEGG R02678; MetaNetX MNXR95744.